Glutamate metabolism in Streptococcus pneumoniae GA49194
Subsystem of AGORA2 Streptococcus pneumoniae GA49194, a genome-scale metabolic model of Streptococcus pneumoniae GA49194, version 2.01. It holds 6 reactions and 5 genes.

1. glutamate racemase (GLUR), EC 5.1.1.3
   D-Glutamate <-> L-glutamate  (cytosol)
   Genes: 760852.3.1788.peg
   MetaNetX MNXR31606

2. L-Alanine Transaminase (ALATA_L), EC 2.6.1.2
   2-Oxoglutarate + L-alanine <-> L-glutamate + Pyruvate  (cytosol)
   Genes: 760852.3.1897.peg
   Rhea 19456; KEGG R00258; MetaNetX MNXR95698

3. Glutamine Synthetase (GLNS), EC 6.3.1.2
   ATP + L-glutamate + Ammonium -> ADP + L-glutamine + H+ + phosphate  (cytosol)
   Genes: 760852.3.496_18.peg
   Rhea 16172; KEGG R00253; MetaNetX MNXR100024

4. L-Glutamate:NADP+ oxidoreductase (transaminating) (GLUOX), EC 1.4.1.13
   2 L-glutamate + NADP+ <-> 2-Oxoglutarate + L-glutamine + H+ + NADPH  (cytosol)
   Genes: CN64_RS10205 and unknown gene
   MetaNetX MNXR31609

5. glutamate dehydrogenase (NADP) (GLUDy), EC 1.4.1.4
   L-glutamate + H2O + NADP+ <-> 2-Oxoglutarate + H+ + NADPH + Ammonium  (cytosol)
   Genes: 760852.3.1247_8.peg
   MetaNetX MNXR82980

6. 1-pyrroline-5-carboxylate dehydrogenase (P5CD), EC 1.5.1.12
   1-Pyrroline-5-carboxylate + 2 H2O + NAD+ -> L-glutamate + H+ + NADH  (cytosol)
   MetaNetX MNXR69619